Organism: Escherichia coli O157:H7 str. EC4115
Category: Metabolite Pathway / Metabolic
Propagated by homology from SMP0121353

## Description
Fatty acid oxidation is also known as beta-oxidation. Fatty acids are an important energy source because they are anhydrous and can be reduced. Fatty acids are good sources of energy as they yield more energy than carbohydrates. The fatty acid oxidation pathway degrades fatty acids into acetyl-CoA under anaerobic and aerobic conditions. Enzymes of this pathway can process short and long chain fatty acids. The first step in the pathway is the conversion of acyl-CoA to enoyl-CoA. The pathway continues in a cycle, each turn removing two carbon atoms from the input acyl-CoA to produce acetyl-CoA. Each turn also produces NADH.

Pathway: Fatty Acid Oxidation (Steareate) (SMP0376916)